One subsystem of Lactobacillus salivarius strain JCM 1044 (Tjmoutinho/Lactobacillus), a genome-scale metabolic model of Ligilactobacillus salivarius: 13 reactions and 13 genes.
The model file names no subsystems; reactions are grouped by the subsystem or pathway that their identifiers have in BiGG, VMH, KEGG or MetaCyc, so a group may be only a fragment of its pathway.

1. ATP:D-ribose 5-phosphotransferase, EC 2.7.1.15
   ATP + D-Ribose <=> ADP + H+ + ribose-5-phosphate  (cytosol)
   Genes: 1624__SBML_DOT5SBML_DOT__peg_._1060

2. ATP:D-ribose-5-phosphate diphosphotransferase, EC 2.7.6.1
   ATP + ribose-5-phosphate <=> AMP + H+ + PRPP  (cytosol)
   Genes: 1624__SBML_DOT5SBML_DOT__peg_._1475 or 1624__SBML_DOT5SBML_DOT__peg_._925

3. D-Ribose 1,5-phosphomutase, EC 5.4.2.2, 5.4.2.7
   Ribose 1-phosphate <=> ribose-5-phosphate  (cytosol)
   Genes: 1624__SBML_DOT5SBML_DOT__peg_._610

4. ATP:2-dehydro-3-deoxy-D-gluconate 6-phosphotransferase, EC 2.7.1.178, 2.7.1.45
   ATP + 2-keto-3-deoxygluconate <=> ADP + H+ + 2-Keto-3-deoxy-6-phosphogluconate  (cytosol)
   Genes: 1624__SBML_DOT5SBML_DOT__peg_._898

5. ATP:(R)-glycerate 2-phosphotransferase, EC 2.7.1.-, 2.7.1.165, 2.7.1.31
   ATP + Glycerate <=> ADP + H+ + 2-Phospho-D-glycerate  (cytosol)
   Genes: 1624__SBML_DOT5SBML_DOT__peg_._988

6. Deoxyribokinase, EC 2.7.1.15
   ADP + H+ + deoxyribose-5-phosphate <=> ATP + Thyminose  (cytosol)
   Genes: 1624__SBML_DOT5SBML_DOT__peg_._1060

7. beta-D-Glucose-6-phosphate:NADP+ 1-oxoreductase, EC 1.1.1.49
   NADP + beta-D-Glucose 6-phosphate <=> NADPH + H+ + 6-phospho-D-glucono-1-5-lactone  (cytosol)
   Genes: 1624__SBML_DOT5SBML_DOT__peg_._1577

8. 6-Phospho-D-glucono-1,5-lactone lactonohydrolase, EC 3.1.1.31
   H2O + 6-phospho-D-glucono-1-5-lactone => H+ + 6-Phospho-D-gluconate  (cytosol)
   Genes: 1624__SBML_DOT5SBML_DOT__peg_._490

9. 6-Phospho-D-gluconate:NADP+ 2-oxidoreductase (decarboxylating), EC 1.1.1.351, 1.1.1.44
   NADP + 6-Phospho-D-gluconate => NADPH + CO2 + D-Ribulose5-phosphate  (cytosol)
   Genes: 1624__SBML_DOT5SBML_DOT__peg_._1756

10. D-Ribulose-5-phosphate 3-epimerase, EC 5.1.3.1
   D-Ribulose5-phosphate <=> D-Xylulose5-phosphate  (cytosol)
   Genes: 1624__SBML_DOT5SBML_DOT__peg_._1186 or 1624__SBML_DOT5SBML_DOT__peg_._886

11. D-Xylulose 5-phosphate D-glyceraldehyde-3-phosphate-lyase (adding phosphate; acetyl-phosphate-forming), EC 4.1.2.22, 4.1.2.9
   Phosphate + D-Xylulose5-phosphate => H2O + Glyceraldehyde3-phosphate + Acetylphosphate  (cytosol)
   Genes: 1624__SBML_DOT5SBML_DOT__peg_._819

12. sedoheptulose-7-phosphate:D-glyceraldehyde-3-phosphate glyceronetransferase, EC 2.2.1.2
   Glyceraldehyde3-phosphate + Sedoheptulose7-phosphate <=> D-fructose-6-phosphate + D-Erythrose4-phosphate  (cytosol)
   Genes: 1624__SBML_DOT5SBML_DOT__peg_._1202

13. Sedoheptulose-7-phosphate:D-glyceraldehyde-3-phosphate glycolaldehyde transferase, EC 2.2.1.1
   Glyceraldehyde3-phosphate + Sedoheptulose7-phosphate => ribose-5-phosphate + D-Xylulose5-phosphate  (cytosol)

Genes: 1624__SBML_DOT5SBML_DOT__peg_._1060, 1624__SBML_DOT5SBML_DOT__peg_._898, 1624__SBML_DOT5SBML_DOT__peg_._1186, 1624__SBML_DOT5SBML_DOT__peg_._886, 1624__SBML_DOT5SBML_DOT__peg_._988, 1624__SBML_DOT5SBML_DOT__peg_._490, 1624__SBML_DOT5SBML_DOT__peg_._1202, 1624__SBML_DOT5SBML_DOT__peg_._1475, 1624__SBML_DOT5SBML_DOT__peg_._925, 1624__SBML_DOT5SBML_DOT__peg_._1756, 1624__SBML_DOT5SBML_DOT__peg_._819, 1624__SBML_DOT5SBML_DOT__peg_._1577, 1624__SBML_DOT5SBML_DOT__peg_._610

Subsystem: Pentose phosphate pathway